GCF_964248465.1 (pascalaldo/bigg_models_data): Alanine and Aspartate Metabolism
Organism: an organism or community that the file does not name
9 reactions and 16 genes.
The model file names no subsystems; reactions are grouped by the subsystem or pathway that their identifiers have in BiGG, VMH, KEGG or MetaCyc, so a group may be only a fragment of its pathway.

1. Alanine racemase, EC 5.1.1.1
   L-Alanine <=> D-Alanine  (cytosol)
   Genes: CLOINNGCF_964248465_04510 or CLOINNGCF_964248465_05165 or CLOINNGCF_964248465_08415 or CLOINNGCF_964248465_17705
   Rhea 20249, 20250; KEGG R00401; MetaNetX MNXR95693

2. L-alanine transaminase, EC 2.6.1.2
   2-Oxoglutarate + L-Alanine <=> L-Glutamate + Pyruvate  (cytosol)
   Genes: CLOINNGCF_964248465_02895 or CLOINNGCF_964248465_09305
   Rhea 19453, 19454; KEGG R00258; MetaNetX MNXR95698

3. Aspartate transaminase, EC 2.6.1.1
   2-Oxoglutarate + L-Aspartate <=> L-Glutamate + Oxaloacetate  (cytosol)
   Genes: CLOINNGCF_964248465_00240 or CLOINNGCF_964248465_05320
   Rhea 21824, 21825; KEGG R00355; MetaNetX MNXR96079

4. E L-alanine-alpha-keto acid aminotransferase, EC 2.6.1.12
   L-Alanine + Oxaloacetate <=> L-Aspartate + Pyruvate  (cytosol)
   Genes: CLOINNGCF_964248465_15145
   KEGG R00400; MetaNetX MNXR96100

5. Asparagine synthase (glutamine-hydrolysing), EC 6.3.5.4
   L-Aspartate + ATP + L-Glutamine + H2O => AMP + L-Asparagine + L-Glutamate + H+ + Diphosphate  (cytosol)
   Genes: CLOINNGCF_964248465_00620 or CLOINNGCF_964248465_01355 or CLOINNGCF_964248465_06275
   Rhea 12228, 12229; KEGG R00578; MetaNetX MNXR96059

6. L-asparaginase, EC 3.5.1.1, 3.5.1.38, 3.5.5.4
   L-Asparagine + H2O => L-Aspartate + Ammonium  (cytosol)
   Genes: CLOINNGCF_964248465_01355 or CLOINNGCF_964248465_13525
   Rhea 21016, 21017; KEGG R00485; MetaNetX MNXR96056

7. Asparagine synthetase, EC 6.3.1.1, 6.3.5.4
   L-Aspartate + ATP + Ammonium => AMP + L-Asparagine + H+ + Diphosphate  (cytosol)
   Genes: CLOINNGCF_964248465_07800
   Rhea 11372, 11373; KEGG R00483; MetaNetX MNXR96060

8. Aspartate racemase, EC 5.1.1.13
   D-Aspartate <=> L-Aspartate  (cytosol)
   Genes: CLOINNGCF_964248465_11320
   Rhea 14973, 14974; KEGG R00491; MetaNetX MNXR96097

9. L-aspartase, EC 4.3.1.1
   L-Aspartate => Fumarate + Ammonium  (cytosol)
   Genes: CLOINNGCF_964248465_00565
   Rhea 16601, 16602; KEGG R00490; MetaNetX MNXR96099